A KEGG organism pathway
Organism: Pseudomonas umsongensis (Prokaryotes > Bacteria > other Gammaproteobacteria > Pseudomonas)
The steps and any description are KEGG's general ones. This genome's genes are matched to them by orthology.
Only part of this genome's gene assignments is listed here.

[Reaction sequence 1]
Step 1: Nitrate => Nitrite. Nitrite + Acceptor + H2O <=> Nitrate + Reduced acceptor (R00798, EC 1.7.99.-). Catalysed by nitrate reductase (cytochrome): napA (HGP31_17565). Alternatively: 2 Ferrocytochrome + Nitrate <=> 2 Ferricytochrome + Nitrite + H2O (R03071, EC 1.9.6.1). Catalysed by nitrate reductase (cytochrome): napA.
Step 2: Nitrite => Ammonia. Ammonia + 3 NAD+ + 2 H2O <=> Nitrite + 3 NADH + 3 H+ (R00787, EC 1.7.1.15). Catalysed by nitrite reductase (NADH) large subunit: nirB (HGP31_18130); nitrite reductase (NADH) small subunit: nirD (HGP31_18125).

This pathway is Nitrogen cycle - Pseudomonas umsongensis.
KEGG pathway pum01310
Class: Pathway map

[Modules complete in this genome]
  Dissimilatory nitrate reduction, nitrate => ammonia (M00530)
